Model Exported from COBRA Toolbox (emilpaulitz/PCM): THF biosynthesis
Organism: an organism or community that the file does not name
6 reactions and 6 genes.

1. Tr_THF
   5,6,7,8-Tetrahydrofolate [cytosol] + THF biosynthesis ex-/import constraint [chloroplast] <=> 5,6,7,8-Tetrahydrofolate [chloroplast]

2. Folylpolyglutamate synthase, second glutamate (R00942), EC 6.3.2.17
   Adenosine 5-triphosphate + Glutamate + 2 H+, proton + 5,6,7,8-Tetrahydrofolate <=> Adenosine 5-diphosphate + Orthophosphate + THF-L-glutamate; Tetrahydropteroyldiglutamate;  (chloroplast)
   Genes: lcl_OU466862.2_prot_CAH2073928.1_3545

3. Folylpolyglutamate synthase, third glutamate (R04241), EC 6.3.2.17
   Adenosine 5-triphosphate + Glutamate + THF-L-glutamate; Tetrahydropteroyldiglutamate; <=> Adenosine 5-diphosphate + Orthophosphate + Tetrahydropteroyltri-L-glutamate  (chloroplast)
   Genes: lcl_OU466862.2_prot_CAH2073928.1_3545

4. chorismate:L-glutamine aminotransferase; 2.6.1.85 (R01716)
   Glutamine + H+, proton + Chorismate => Glutamate + 4-Amino-4-deoxychorismate  (chloroplast)
   Genes: lcl_OU466860.2_prot_CAH2060218.1_1776

5. 4-amino-4-deoxychorismate pyruvate-lyase; 4.1.3.38 (R05553)
   4-Amino-4-deoxychorismate => Pyruvate + H+, proton + 4-Aminobenzoate; p-ABA  (chloroplast)
   Genes: (lcl_OU466857.2_prot_CAH2033967.1_579 and lcl_OU466860.2_prot_CAH2060121.1_1679 and At3g55870 and lcl_OU466857.2_prot_CAH2033967.1_579) or (lcl_OU466857.2_prot_CAH2033967.1_579 and lcl_OU466860.2_prot_CAH2060121.1_1679 and At3g55870 and lcl_OU466857.2_prot_CAH2033967.1_579) or (lcl_OU466857.2_prot_CAH2033967.1_579 and lcl_OU466860.2_prot_CAH2060121.1_1679 and At3g55870 and lcl_OU466857.2_prot_CAH2033967.1_579) or (lcl_OU466857.2_prot_CAH2033967.1_579 and lcl_OU466860.2_prot_CAH2060121.1_1679 and lcl_OU466862.2_prot_CAH2073972.1_3567 and lcl_OU466857.2_prot_CAH2033967.1_579) or (lcl_OU466857.2_prot_CAH2033967.1_579 and lcl_OU466860.2_prot_CAH2060121.1_1679 and lcl_OU466862.2_prot_CAH2073972.1_3567 and lcl_OU466857.2_prot_CAH2033967.1_579) or (lcl_OU466857.2_prot_CAH2033967.1_579 and lcl_OU466860.2_prot_CAH2060121.1_1679 and lcl_OU466862.2_prot_CAH2073972.1_3567 and lcl_OU466857.2_prot_CAH2033967.1_579)

6. p-ABA transporter, precursor for THF production (Tr_pABA)
   4-Aminobenzoate; p-ABA [chloroplast] => 4-Aminobenzoate; p-ABA [cytosol] + THF biosynthesis ex-/import constraint [chloroplast]